MetaCyc:ornithine-citrulline shuttle in Arabidopsis thaliana
Subsystem of Model Exported from COBRA Toolbox (emilpaulitz/PCM), a genome-scale metabolic model of Arabidopsis thaliana. It holds 3 reactions and 10 genes.

reaction | equation | compartment | EC | gene rule | PMID
Carbamoyl-phosphate:L-ornithine carbamoyltransferase | L-Ornithine + Carbamoyl phosphate <=> Orthophosphate + L-Citrulline | chloroplast | 2.1.3.3 | LOC102591304 or LOC102598576 | -
CBP synthase | H2O, water + 2 Adenosine 5-triphosphate + Glutamine + Bicarbonate => 2 Adenosine 5-diphosphate + Orthophosphate + Glutamate + 2 H+, proton + Carbamoyl phosphate | chloroplast | 6.3.5.5 | lcl_NW_006239492.1_prot_XP_006365761.2_34658 and CARA [At3g27740] | -
Gln synthetase | Adenosine 5-triphosphate + Ammonia + Glutamate => Adenosine 5-diphosphate + Orthophosphate + Glutamine + H+, proton | chloroplast | 6.3.1.2 | LOC102603663 or lcl_NW_006238936.1_prot_NP_001275177.1_1794 or lcl_NW_006239010.1_prot_XP_006346760.1_10915 or lcl_NW_006239071.1_prot_XP_006352444.1_17970 or lcl_NW_006239244.1_prot_XP_006360384.1_27933 or lcl_NW_006239244.1_prot_XP_015170286.1_27934 | -